One subsystem of allOutput (diCenzo-GC/S_meliloti_pSymA_swapping), a genome-scale metabolic model of an organism or community that the file does not name: 6 reactions and 22 genes.
The model file names no subsystems; reactions are grouped by the subsystem or pathway that their identifiers have in BiGG, VMH, KEGG or MetaCyc, so a group may be only a fragment of its pathway.

- 1,2-Diacyl-sn-glycerol dioctadec-11-enoyl + UDP-6-sulfoquinovose <=> H+ + UDP + SQDG in the cytosol. UDP-sulfoquinovose:diacylglycerol alpha-D-sulfoquinovosyltransferase (EC 2.4.1.-), encoded by Annotated_BL225C.CDS.9710 and Annotated_BL225C.CDS.9711.
- ATP + Glycerol <=> ADP + Glycerol-3-phosphate in the cytosol. ATP:glycerol 3-phosphotransferase (EC 2.7.1.30), encoded by Annotated_BL225C.CDS.12268.
- NAD + Glycerol <=> NADH + H+ + Glycerone in the cytosol. Glycerol:NAD+ oxidoreductase (EC 1.1.1.6), encoded by Annotated_BL225C.CDS.9511.
- ATP + Glycerone <=> ADP + Glycerone-phosphate in the cytosol. ATP:glycerone phosphotransferase (EC 2.7.1.29), encoded by Annotated_BL225C.CDS.13476 or (Annotated_BL225C.CDS.13076 or Annotated_BL225C.CDS.13074) or (Annotated_BL225C.CDS.13073 or Annotated_BL225C.CDS.13075).
- NAD + Glycerol <=> NADH + H+ + D-Glyceraldehyde in the cytosol. Glycerol:NAD+ oxidoreductase (EC 1.1.1.-, 1.1.1.1, 1.1.1.21), encoded by (Annotated_BL225C.CDS.7727 or Annotated_BL225C.CDS.9655 or Annotated_BL225C.CDS.9406 or Annotated_BL225C.CDS.9813 or Annotated_BL225C.CDS.11716 or Annotated_BL225C.CDS.8883 or Annotated_BL225C.CDS.11080 or Annotated_BL225C.CDS.9167) or (Annotated_BL225C.CDS.11286).
- NAD + H2O + D-Glyceraldehyde => NADH + 2 H+ + Glycerate in the cytosol. D-Glyceraldehyde:NAD+ oxidoreductase (EC 1.2.1.3), encoded by (Annotated_BL225C.CDS.11514 or Annotated_BL225C.CDS.11056) or (Annotated_BL225C.CDS.4108 or Annotated_BL225C.CDS.4109).

Subsystem: Glycerolipid metabolism